Path2Models BMID000000142136: Zeatin biosynthesis
Organism: Mycobacterium tuberculosis (strain CCDC5180)
1 reaction and 1 gene.
The model assigns no subsystems; reactions are grouped by the KEGG pathway of their KEGG reaction, so a group may be only a fragment of its pathway. Arrows are two-way because the pipeline did not curate directions.

1. delta2-isopentenyl-diphosphate:tRNA isopentenyltransferase, EC 2.5.1.75, 2.5.1.8
   Dimethylallyl diphosphate + polynucleotide ⇌ diphosphate(3-) + tRNA containing 6-isopentenyladenosine  (intracellular)
   Genes: CCDC5180_2473
   KEGG R01122